# De Novo Triacylglycerol Biosynthesis TG(i-24:0/i-19:0/10:0) (SMP0043176, PW044080)

Organism: Homo sapiens
Category: Metabolic

## Reactions
1. NADH + Dihydroxyacetone phosphate + Hydrogen Ion => NAD + Glycerol 3-phosphate; catalysed by Glycerol-3-phosphate dehydrogenase [NAD(+)], cytoplasmic (GPD1)
2. Isotetracosanoyl-CoA + Glycerol 3-phosphate => Coenzyme A + LPA(i-24:0/0:0); catalysed by Glycerol-3-phosphate acyltransferase 1, mitochondrial (GPAM)
3. Isononadecanoyl-CoA + LPA(i-24:0/0:0) => Coenzyme A + PA(i-24:0/i-19:0); catalysed by 1-acyl-sn-glycerol-3-phosphate acyltransferase alpha (AGPAT1)
4. PA(i-24:0/i-19:0) + Water => DG(i-24:0/i-19:0/0:0) + Phosphate; catalysed by Phosphatidate phosphatase LPIN1 (LPIN1)
5. DG(i-24:0/i-19:0/0:0) + Decanoyl-CoA => Coenzyme A + TG(i-24:0/i-19:0/10:0); catalysed by Diacylglycerol O-acyltransferase 1 (DGAT1)

## Linked pathways
Glycolysis via Dihydroxyacetone phosphate

## Proteins
Glycerol-3-phosphate acyltransferase 1, mitochondrial (GPAM, Q9HCL2); Glycerol-3-phosphate dehydrogenase [NAD(+)], cytoplasmic (GPD1, P21695); 1-acyl-sn-glycerol-3-phosphate acyltransferase alpha (AGPAT1, Q99943); Diacylglycerol O-acyltransferase 1 (DGAT1, O75907); Phosphatidate phosphatase LPIN1 (LPIN1, Q14693)

## Metabolites
Coenzyme A; DG(i-24:0/i-19:0/0:0); Decanoyl-CoA; Dihydroxyacetone phosphate; Glycerol 3-phosphate; Hydrogen Ion; Isononadecanoyl-CoA; Isotetracosanoyl-CoA; LPA(i-24:0/0:0); NAD; NADH; PA(i-24:0/i-19:0); Phosphate; TG(i-24:0/i-19:0/10:0); Water

## Description
A triglyceride (TG, triacylglycerol, TAG, or triacylglyceride) is an ester derived from glycerol and three fatty acids. Triglycerides are the main constituents of body fat in humans and other animals, as well as vegetable fat. They are also present in the blood to enable the bidirectional transference of adipose fat and blood glucose from the liver, and are a major component of human skin oils. (Wikipedia) De novo biosynthesis of triglycerides is also known as the phosphatidic acid pathway, and it is mainly associated with the liver and adipose tissue. All membrane-localized enzymes are coloured dark green in the image. First, dihydroxyacetone phosphate (or glycerone phosphate) from glycolysis is used by the cytosolic enzyme glycerol-3-phosphate dehydrogenase [NAD(+)] to synthesize sn-glycerol 3-phosphate. Second, the mitochondrial outer membrane enzyme glycerol-3-phosphate acyltransferase esterifies an acyl-group to the sn-1 position of sn-glycerol 3-phosphate to form 1-acyl-sn-glycerol 3-phosphate (lysophosphatidic acid or LPA). The next three steps are localized to the endoplasmic reticulum membrane. The enzyme 1-acyl-sn-glycerol-3-phosphate acyltransferase converts LPA into phosphatidic acid (1,2-diacyl-sn-glycerol 3-phosphate) by esterifying an acyl-group to the sn-2 position of the glycerol backbone. Next, magnesium-dependent phosphatidate phosphatase catalyzes the conversion of phosphatidic acid into diacylglycerol. Last, the enzyme diacylglycerol O-acyltransferase synthesizes triacylglycerol from diacylglycerol and a fatty acyl-CoA.

## References
PMID 18238778, PMID 21873652, PMID 16214399, PMID 8944226, PMID 24549054, PMID 7772607, PMID 14702039, PMID 17974005